A KEGG organism pathway
Organism: Halanaeroarchaeum sulfurireducens M27-SA2 (Prokaryotes > Archaea > Methanobacteriota > Halanaeroarchaeum)
The steps and any description are KEGG's general ones. This genome's genes are matched to them by orthology.

Genes
* HLASA_0072: phosphoesterase RecJ domain-containing protein [K07462; EC 3.1.-.-]
* HLASA_0471: replication factor

The pathway described above: Homologous recombination - Halanaeroarchaeum sulfurireducens M27-SA2
KEGG pathway hsf03440
Class: Genetic Information Processing > Replication and repair
